One subsystem of GCF_042849295.1 (pascalaldo/bigg_models_data), a genome-scale metabolic model of an organism or community that the file does not name: 10 reactions and 9 genes.
The model file names no subsystems; reactions are grouped by the subsystem or pathway that their identifiers have in BiGG, VMH, KEGG or MetaCyc, so a group may be only a fragment of its pathway.

reaction | equation | compartment | EC | gene rule | PMID
6-phospho-beta-galactosidase | H2O + Lactose-6-phosphate <=> D-Galactose 6-phosphate + Beta-D-Glucose | cytosol | - | CLOINNGCF_042849295_09225 | -
ATP D-glucose 6-phosphotransferase | ATP + Beta-D-Glucose => ADP + Beta D glucose 6 phosphate + H+ | cytosol | - | - | -
Arbutin 6-phosphate glucohydrolase | Arbutin 6-phosphate + H2O => Beta D glucose 6 phosphate + Hydroquinone | cytosol | - | CLOINNGCF_042849295_22810 | -
Acetolactate decarboxylase | (S)-2-Acetolactate + H+ => R Acetoin + CO2 | cytosol | 4.1.1.5 | - | -
Arabino-3-hexulose-6-P Isomerase | D-Fructose 6-phosphate => Arabino-3-hexulose-6-P | cytosol | - | CLOINNGCF_042849295_10285 | -
Ribulose-5-P Synthetase | Arabino-3-hexulose-6-P => Formaldehyde + D-Ribulose 5-phosphate | cytosol | - | CLOINNGCF_042849295_17130 | -
N-acetyl-D-mannosamine kinase | N-Acetyl-D-mannosamine + ATP => N-Acetyl-D-mannosamine 6-phosphate + ADP + H+ | cytosol | - | CLOINNGCF_042849295_11825 | -
Aldose 1-epimerase | Alpha D-glucose <=> D-Glucose | cytosol | 5.1.3.3 | CLOINNGCF_042849295_09950 | -
Phosphoglycolate phosphatase | 2-Phosphoglycolate + H2O => Glycolate + Phosphate | cytosol | - | CLOINNGCF_042849295_11615 or CLOINNGCF_042849295_17910 | -
Ribokinase reversible | ATP + D-Ribose => ADP + Alpha-D-Ribose 5-phosphate + H+ | cytosol | - | CLOINNGCF_042849295_15630 | -

Genes: CLOINNGCF_042849295_09225, CLOINNGCF_042849295_22810, CLOINNGCF_042849295_10285, CLOINNGCF_042849295_11825, CLOINNGCF_042849295_09950, CLOINNGCF_042849295_11615, CLOINNGCF_042849295_17910, CLOINNGCF_042849295_15630, CLOINNGCF_042849295_17130

Subsystem: Carbohydrate Metabolism